A KEGG organism pathway
Organism: Listeria monocytogenes J1-220 (serotype 4b) (Prokaryotes > Bacteria > Bacilli > Listeria)
Genes are placed on KEGG's reference pathway by orthology. The organism may not use every step.
Only part of this genome's gene assignments is listed here.

Reactions
* L-Aspartate => 4-Phospho-L-aspartate. ATP + L-Aspartate <=> ADP + 4-Phospho-L-aspartate (R00480, EC 2.7.2.4). Catalysed by aspartate kinase: dapG (LM1816_06050), LM1816_08628, LM1816_17025.
* Pyruvate + L-Aspartate 4-semialdehyde => (2S,4S)-4-Hydroxy-2,3,4,5-tetrahydrodipicolinate. L-Aspartate 4-semialdehyde + Pyruvate <=> (2S,4S)-4-Hydroxy-2,3,4,5-tetrahydrodipicolinate + H2O (R10147, EC 4.3.3.7). Catalysed by 4-hydroxy-tetrahydrodipicolinate synthase: dapA (LM1816_17705).
* (2S,4S)-4-Hydroxy-2,3,4,5-tetrahydrodipicolinate => 2,3,4,5-Tetrahydrodipicolinate. 2,3,4,5-Tetrahydrodipicolinate + NAD+ + H2O <=> (2S,4S)-4-Hydroxy-2,3,4,5-tetrahydrodipicolinate + NADH + H+ (R04198, EC 1.17.1.8). Catalysed by 4-hydroxy-tetrahydrodipicolinate reductase: LM1816_11757.
* (2S,4S)-4-Hydroxy-2,3,4,5-tetrahydrodipicolinate => 2,3,4,5-Tetrahydrodipicolinate. 2,3,4,5-Tetrahydrodipicolinate + NADP+ + H2O <=> (2S,4S)-4-Hydroxy-2,3,4,5-tetrahydrodipicolinate + NADPH + H+ (R04199, EC 1.17.1.8). Catalysed by 4-hydroxy-tetrahydrodipicolinate reductase: LM1816_11757.

Other genes on the map
* LM1816_06055: aspartate-semialdehyde dehydrogenase [K00133; EC 1.2.1.11]

This pathway is Monobactam biosynthesis - Listeria monocytogenes J1-220 (serotype 4b).
KEGG pathway lmoz00261
Class: Metabolism > Biosynthesis of other secondary metabolites
